Zm_model_may_16_anaerobic_GF_2026_isobutanol (nnguyen3/Zmobilis-OptKnock): Citric Acid Cycle
Organism: Zymomonas mobilis subsp. mobilis ZM4 = ATCC 31821
9 reactions and 10 genes.

1. Fumarate reductase (FRD2)
   Fumarate + Menaquinol 8 -> Succinate + Menaquinone 8  (cytosol)
   Genes: ZMO1_ZMO0144

2. Succinyl-CoA synthetase (ADP-forming) (SUCOAS), EC 6.2.1.5
   ATP + Succinate + Coenzyme A <-> ADP + Phosphate + Succinyl-CoA  (cytosol)
   Genes: ZMO1_ZMO0567 and ZMO1_ZMO1481

3. Fumarate reductase (FRD3), EC 1.3.99.1
   Fumarate + 2-Demethylmenaquinol 8 -> 2-Demethylmenaquinone 8 + Succinate  (cytosol)
   Genes: ZMO1_ZMO0144

4. Fumarase (FUM), EC 4.2.1.2
   Fumarate + H2O <-> L-Malate  (cytosol)
   Genes: ZMO1_ZMO1307

5. Citrate synthase (CS), EC 2.3.3.1, 2.3.3.16, 2.3.3.3
   Acetyl-CoA + H2O + Oxaloacetate -> H+ + Citrate + Coenzyme A  (cytosol)
   Genes: ZMO1_ZMO1963

6. Citrate lyase (CITL), EC 4.1.3.6
   Citrate -> Acetate + Oxaloacetate  (cytosol)
   Genes: ZMO1_ZMO048

7. Aconitase (half-reaction A, Citrate hydro-lyase) (ACONTa), EC 4.2.1.3
   Citrate <-> H2O + Cis-Aconitate  (cytosol)
   Genes: ZMO1_ZMO0105 or ZMO1_ZMO0543 or ZMO1_ZMO0105 or ZMO1_ZMO0543

8. Aconitase (half-reaction B, Isocitrate hydro-lyase) (ACONTb), EC 4.2.1.3
   H2O + Cis-Aconitate <-> Isocitrate  (cytosol)
   Genes: ZMO1_ZMO0105 or ZMO1_ZMO0543 or ZMO1_ZMO0105 or ZMO1_ZMO0543

9. Isocitrate dehydrogenase (NADP) (ICDHyr), EC 1.1.1.42
   Nicotinamide adenine dinucleotide phosphate + Isocitrate <-> 2-Oxoglutarate + Nicotinamide adenine dinucleotide phosphate - reduced + CO2  (cytosol)
   Genes: ZMO1_ZMO0677 or ZMO1_ZMO0544

Genes: ZMO1_ZMO1963, ZMO1_ZMO0677, ZMO1_ZMO0544, ZMO1_ZMO0144, ZMO1_ZMO1307, ZMO1_ZMO048, ZMO1_ZMO0567, ZMO1_ZMO1481, ZMO1_ZMO0105, ZMO1_ZMO0543